Oryza_sativa_SEED_model (rtsantos3/RiceMM): Vitamin B6 metabolism
Organism: Oryza sativa
14 reactions and 3 genes.
The model file names no subsystems; reactions are grouped by the subsystem or pathway that their identifiers have in BiGG, VMH, KEGG or MetaCyc, so a group may be only a fragment of its pathway.

1. Pyridoxine:NADP+ 4-oxidoreductase (rxn01249_c0), EC 1.1.1.65
   NADP + Pyridoxol ⇌ NADPH + H+ + Pyridoxal  (cytosol_0)
   Genes: LOC_Os10g37330.1

2. pyridoxal-5'-phosphate phosphohydrolase (rxn00123_c0), EC 3.1.3.74
   H2O + Pyridoxal phosphate ⇌ Phosphate + Pyridoxal  (cytosol_0)
   Genes: unknown gene

3. ATP:pyridoxal 5'-phosphotransferase (rxn00124_c0), EC 2.7.1.35
   ATP + Pyridoxal → ADP + Pyridoxal phosphate + H+  (cytosol_0)
   Genes: LOC_Os12g40830.1

4. Pyridoxamine:pyruvate aminotransferase (rxn01253_c0), EC 2.6.1.30
   Pyruvate + PM ⇌ L-Alanine + Pyridoxal  (cytosol_0)
   Genes: unknown gene

5. Pyridoxine:NADP+ 4-oxidoreductase (rxn01249_d0), EC 1.1.1.65
   NADP + Pyridoxol ⇌ NADPH + H+ + Pyridoxal  (stroma_0)
   Genes: LOC_Os10g37330.1

6. ATP:pyridoxal 5'-phosphotransferase (rxn00124_d0), EC 2.7.1.35
   ATP + Pyridoxal → ADP + Pyridoxal phosphate + H+  (stroma_0)
   Genes: LOC_Os12g40830.1

7. ATP pyridoxine 5 phosphotransferase (rxn01396_c0), EC 2.7.1.-, 2.7.1.35
   ATP + Pyridoxol → ADP + H+ + Pyridoxine phosphate  (cytosol_0)
   Genes: LOC_Os12g40830.1

8. Pyridoxine 5-phosphate:oxygen oxidoreductase (deaminating) (rxn00209_c0), EC 1.4.3.5
   O2 + Pyridoxine phosphate → Pyridoxal phosphate + H2O2  (cytosol_0)
   Genes: LOC_Os10g23120.1

9. ATP pyridoxine 5 phosphotransferase d0 (rxn01396_d0), EC 2.7.1.-, 2.7.1.35
   ATP + Pyridoxol → ADP + H+ + Pyridoxine phosphate  (stroma_0)
   Genes: LOC_Os12g40830.1

10. Pyridoxine 5-phosphate:oxygen oxidoreductase (deaminating) (rxn00209_d0), EC 1.4.3.5
   O2 + Pyridoxine phosphate → Pyridoxal phosphate + H2O2  (stroma_0)
   Genes: LOC_Os10g23120.1

11. ATP:pyridoxal 5'-phosphotransferase (rxn01807_c0), EC 2.7.1.35
   ATP + PM → ADP + H+ + Pyridoxamine phosphate  (cytosol_0)
   Genes: LOC_Os12g40830.1

12. Pyridoxamine-5'-phosphate:oxygen oxidoreductase (deaminating) (rxn00208_c0), EC 1.4.3.5
   H2O + O2 + Pyridoxamine phosphate → NH3 + Pyridoxal phosphate + H2O2  (cytosol_0)
   Genes: LOC_Os10g23120.1

13. ATP:pyridoxal 5'-phosphotransferase (rxn01807_d0), EC 2.7.1.35
   ATP + PM → ADP + H+ + Pyridoxamine phosphate  (stroma_0)
   Genes: LOC_Os12g40830.1

14. Pyridoxamine-5'-phosphate:oxygen oxidoreductase (deaminating) (rxn00208_d0), EC 1.4.3.5
   H2O + O2 + Pyridoxamine phosphate → NH3 + Pyridoxal phosphate + H2O2  (stroma_0)
   Genes: LOC_Os10g23120.1